One subsystem of B_wexlerae (DriesClose/Validation-PaRMMoSaHN), a genome-scale metabolic model of an organism or community that the file does not name: 4 reactions and 2 genes.

reaction | equation | compartment | EC | gene rule | PMID
glutamine synthetase, putative | NH3 + ATP + Undecaprenyl-diphospho-N-acetylmuramoyl-(N-acetylglucosamine)-L-alanyl-D-glutamyl-L-lysyl-D-alanyl-D-alanine -> Phosphate + H+ + ADP + Undecaprenyl-diphospho-N-acetylmuramoyl-(N-acetylglucosamine)-L-alanyl-D-glutaminyl-L-lysyl-D-alanyl-D-alanine | cytosol | 6.3.1.2 | KMAKEL_01125 | -
glutamine synthetase, putative | NH3 + ATP + Undecaprenyl-diphospho-N-acetylmuramoyl--N-acetylglucosamine-L-ala-D-glu-meso-2-6-diaminopimeloyl-D-ala-D-ala -> Phosphate + H+ + ADP + Undecaprenyl-diphospho-N-acetylmuramoyl-(N-acetylglucosamine)-L-alanyl-D-glutaminyl-meso-2,6-diaminopimeloyl-D-alanyl-D-alanine | cytosol | 6.3.1.2 | KMAKEL_01125 | -
L-Glutamate:ammonia ligase (ADP-forming) | NH3 + ATP + L-Glutamate -> Phosphate + H+ + ADP + L-Glutamine | cytosol | 6.3.1.2 | KMAKEL_01125 | -
L-Glutamate:ferredoxin oxidoreductase (transaminating) | 2 H+ + 2-Oxoglutarate + L-Glutamine + 2 Reducedferredoxin -> 2 L-Glutamate + 2 Oxidizedferredoxin | cytosol | 1.4.7.1 | KMAKEL_01170 | -

Genes: KMAKEL_01125, KMAKEL_01170

Subsystem: ammonia assimilation cycle II